One subsystem of AGORA2 Streptococcus mutans N34, a genome-scale metabolic model of Streptococcus mutans N34, version 2.01: 18 reactions and 3 genes.

reaction | equation | compartment | EC | gene rule | PMID
Hydrolysis of L-alanyl-L-aspartate | L-alanyl-L-aspartate + H2O ⇌ L-alanine + L-aspartate | cytosol | 3.4.11.23 | (SMU66_RS06425 or WP_002262966.1) or SMU66_RS02865 | -
Hydrolysis of L-alanyl-L-glutamine | L-alanyl-L-glutamine + H2O ⇌ L-alanine + L-glutamine | cytosol | 3.4.11.23 | (WP_002262966.1 or SMU66_RS06425) or SMU66_RS02865 | -
Hydrolysis of L-alanyl-L-glutamate | L-alanyl-L-glutamate + H2O ⇌ L-alanine + L-glutamate | cytosol | 3.4.11.23 | (SMU66_RS06425 or WP_002262966.1) or SMU66_RS02865 | -
Hydrolysis of L-alanylglycine | L-alanylglycine + H2O ⇌ L-alanine + Glycine | cytosol | 3.4.11.23 | (SMU66_RS06425 or WP_002262966.1) or SMU66_RS02865 | -
Hydrolysis of L-alanyl-L-histidine | L-alanyl-L-histidine + H2O ⇌ L-alanine + L-histidine | cytosol | 3.4.11.23 | (WP_002262966.1 or SMU66_RS06425) or SMU66_RS02865 | -
Hydrolysis of L-alanyl-L-leucine | L-alanyl-L-leucine + H2O ⇌ L-alanine + L-leucine | cytosol | 3.4.11.23 | (SMU66_RS06425 or WP_002262966.1) or SMU66_RS02865 | -
Hydrolysis of L-alanyl-L-threonine | L-alanyl-L-threonine + H2O ⇌ L-alanine + L-threonine | cytosol | 3.4.11.23 | (WP_002262966.1 or SMU66_RS06425) or SMU66_RS02865 | -
Hydrolysis of L-methionyl-L-alanine | H2O + L-methionyl-L-alanine ⇌ L-alanine + L-methionine | cytosol | 3.4.11.23 | (SMU66_RS06425 or WP_002262966.1) or SMU66_RS02865 | -
Hydrolysis of Glycyl-L-methionine | Glycyl-L-methionine + H2O ⇌ Glycine + L-methionine | cytosol | 3.4.11.23 | (WP_002262966.1 or SMU66_RS06425) or SMU66_RS02865 | -
Hydrolysis of Glycyl-L-asparagine | Glycyl-L-asparagine + H2O ⇌ L-asparagine + Glycine | cytosol | 3.4.11.23 | (WP_002262966.1 or SMU66_RS06425) or SMU66_RS02865 | -
Hydrolysis of Glycyl-L-aspartate | Glycyl-L-aspartate + H2O ⇌ L-aspartate + Glycine | cytosol | 3.4.11.23 | (WP_002262966.1 or SMU66_RS06425) or SMU66_RS02865 | -
Hydrolysis of Glycyl-L-glutamine | Glycyl-L-glutamine + H2O ⇌ L-glutamine + Glycine | cytosol | 3.4.11.23 | (SMU66_RS06425 or WP_002262966.1) or SMU66_RS02865 | -
Hydrolysis of Glycyl-L-glutamate | Glycyl-L-glutamate + H2O ⇌ L-glutamate + Glycine | cytosol | 3.4.11.23 | (SMU66_RS06425 or WP_002262966.1) or SMU66_RS02865 | -
Hydrolysis of Glycylleucine | Glycylleucine + H2O ⇌ Glycine + L-leucine | cytosol | 3.4.11.2 | (SMU66_RS06425 or WP_002262966.1) or SMU66_RS02865 | -
Hydrolysis of Glycylphenylalanine | Glycylphenylalanine + H2O ⇌ Glycine + L-phenylalanine | cytosol | 3.4.11.2 | (SMU66_RS06425 or WP_002262966.1) or SMU66_RS02865 | -
Hydrolysis of Prolylglycine | Glycylproline + H2O ⇌ Glycine + L-proline | cytosol | 3.4.13.18 | (WP_002262966.1 or SMU66_RS06425) or SMU66_RS02865 | -
Hydrolysis of Glycyl-L-tyrosine | Glycyl-L-tyrosine + H2O ⇌ Glycine + L-tyrosine | cytosol | 3.4.11.23 | (WP_002262966.1 or SMU66_RS06425) or SMU66_RS02865 | -
Gly-Cys aminopeptidase | Gly-Cys + H2O → L-cysteine + Glycine | cytosol | - | (SMU66_RS06425 or WP_002262966.1) or SMU66_RS02865 | -

Subsystem: Peptide metabolism